Glyoxylate and dicarboxylate metabolism - Pseudomonas sp. TCU-HL1
KEGG pathway pset00630
Organism: Pseudomonas sp. TCU-HL1 (Prokaryotes > Bacteria > other Gammaproteobacteria > Pseudomonas)
Projected from a reference pathway through KEGG orthologs, so not all of it need apply to this organism.
Class: Metabolism > Carbohydrate metabolism

Glyoxylate cycle (module M00012, complete in this genome):
Step 1: Acetyl-CoA + Oxaloacetate <=> Citrate. Citrate + CoA <=> Acetyl-CoA + H2O + Oxaloacetate (R00351, EC 2.3.3.1, 2.3.3.5). Catalysed by citrate synthase: THL1_2172; 2-methylcitrate synthase: THL1_3679.
Step 2: Citrate <=> cis-Aconitate. Citrate <=> cis-Aconitate + H2O (R01325, EC 4.2.1.3). Catalysed by aconitate hydratase 2 / 2-methylisocitrate dehydratase: THL1_3656; aconitate hydratase A / 2-methylisocitrate dehydratase: THL1_3795.
Step 3: cis-Aconitate <=> Isocitrate. Isocitrate <=> cis-Aconitate + H2O (R01900, EC 4.2.1.3). Catalysed by aconitate hydratase 2 / 2-methylisocitrate dehydratase: THL1_3656; aconitate hydratase A / 2-methylisocitrate dehydratase: THL1_3795.
Step 4: Isocitrate => Glyoxylate. Isocitrate <=> Succinate + Glyoxylate (R00479, EC 4.1.3.1). Catalysed by isocitrate/methylisocitrate lyase: THL1_2464.
Step 5: Acetyl-CoA + Glyoxylate <=> (S)-Malate. (S)-Malate + CoA <=> Acetyl-CoA + H2O + Glyoxylate (R00472, EC 2.3.3.9). Catalysed by malate synthase: THL1_423.
Step 6: (S)-Malate <=> Oxaloacetate. (S)-Malate + NAD+ <=> Oxaloacetate + NADH + H+ (R00342, EC 1.1.1.37). Catalysed by malate dehydrogenase: THL1_2223.

Further reactions:
- Acetyl-CoA => Acetoacetyl-CoA. 2 Acetyl-CoA <=> CoA + Acetoacetyl-CoA (R00238, EC 2.3.1.9). Catalysed by acetyl-CoA C-acetyltransferase: THL1_5072, THL1_4177, THL1_3167, THL1_1418, THL1_1428, THL1_2275, THL1_3229, THL1_3486, THL1_4220, THL1_4239, THL1_4793.
- (R)-3-Hydroxybutanoyl-CoA => Crotonoyl-CoA. (R)-3-Hydroxybutanoyl-CoA <=> Crotonoyl-CoA + H2O (R03027, EC 4.2.1.55). Catalysed by 3-hydroxybutyryl-CoA dehydratase: THL1_4095.
- (2S)-Methylsuccinyl-CoA => 2-Methylfumaryl-CoA. (2S)-Methylsuccinyl-CoA + Electron-transferring flavoprotein <=> 2-Methylfumaryl-CoA + Reduced electron-transferring flavoprotein (R09293, EC 1.3.8.12). Catalysed by (2S)-methylsuccinyl-CoA dehydrogenase: THL1_4233.
- 2-Phosphoglycolate => Glycolate. 2-Phosphoglycolate + H2O <=> Glycolate + Orthophosphate (R01334, EC 3.1.3.18). Catalysed by phosphoglycolate phosphatase: THL1_3780, THL1_43, THL1_533.
- Hydrogen peroxide => Oxygen. 2 Hydrogen peroxide <=> Oxygen + 2 H2O (R00009, EC 1.11.1.6). Catalysed by catalase: THL1_730, THL1_2428.
- Glycine => L-Serine. 5,10-Methylenetetrahydrofolate + Glycine + H2O <=> Tetrahydrofolate + L-Serine (R00945, EC 2.1.2.1). Catalysed by glycine hydroxymethyltransferase: THL1_4389, THL1_950, THL1_392.
- Hydroxypyruvate => D-Glycerate. D-Glycerate + NAD+ <=> Hydroxypyruvate + NADH + H+ (R01388, EC 1.1.1.29, 1.1.1.81). Catalysed by glycerate dehydrogenase: THL1_4798; glyoxylate/hydroxypyruvate reductase: THL1_2961.
- Hydroxypyruvate => D-Glycerate. D-Glycerate + NADP+ <=> Hydroxypyruvate + NADPH + H+ (R01392, EC 1.1.1.79, 1.1.1.81). Catalysed by glyoxylate/hydroxypyruvate reductase: THL1_2961.
- Glycine => Ammonia. Glycine + Tetrahydrofolate + NAD+ <=> 5,10-Methylenetetrahydrofolate + Ammonia + CO2 + NADH + H+ (R01221, EC 1.4.1.27). Catalysed by glycine cleavage system P protein (glycine dehydrogenase): THL1_4388, THL1_5489, THL1_2832; dihydrolipoyl dehydrogenase: THL1_2179, THL1_2431; glycine cleavage system T protein (aminomethyltransferase): THL1_4391, THL1_5491, THL1_2830, THL1_1500, THL1_1504; glycine cleavage system H protein: THL1_4387, THL1_5490, THL1_2833.
- Glyoxylate => 2-Hydroxy-3-oxopropanoate. 2 Glyoxylate <=> 2-Hydroxy-3-oxopropanoate + CO2 (R00013, EC 4.1.1.47). Catalysed by tartronate-semialdehyde synthase: THL1_1899.
- Formate <=> CO2. Formate + NAD+ <=> H+ + CO2 + NADH (R00519, EC 1.17.1.9). Catalysed by formate dehydrogenase major subunit: THL1_5095, THL1_5096, THL1_359; formate dehydrogenase iron-sulfur subunit: THL1_5094, THL1_358; formate dehydrogenase subunit delta: THL1_360; formate dehydrogenase subunit gamma: THL1_5093, THL1_357.
- Glycolate <=> Glyoxylate. Glycolate + NADP+ <=> Glyoxylate + NADPH + H+ (R00465, EC 1.1.1.79). Catalysed by glyoxylate/hydroxypyruvate reductase: THL1_2961.
- Glycolate <=> Glyoxylate. Glycolate + NAD+ <=> Glyoxylate + NADH + H+ (R00717, EC 1.1.1.29). Catalysed by glycerate dehydrogenase: THL1_4798.
- L-Glutamate => L-Glutamine. ATP + L-Glutamate + Ammonia <=> ADP + Orthophosphate + L-Glutamine (R00253, EC 6.3.1.2). Catalysed by glutamine synthetase: THL1_5374, THL1_5710, THL1_3180, THL1_4019, THL1_186, THL1_188, THL1_453, THL1_1492, THL1_1616.
- Hydroxypyruvate <=> 2-Hydroxy-3-oxopropanoate (R01394, EC 5.3.1.22). Catalysed by hydroxypyruvate isomerase: THL1_1721, THL1_1898.
- D-Glycerate <=> 2-Hydroxy-3-oxopropanoate. D-Glycerate + NAD+ <=> 2-Hydroxy-3-oxopropanoate + NADH + H+ (R01745, EC 1.1.1.60). Catalysed by 2-hydroxy-3-oxopropionate reductase: THL1_1897.
- D-Glycerate <=> 2-Hydroxy-3-oxopropanoate. D-Glycerate + NADP+ <=> 2-Hydroxy-3-oxopropanoate + NADPH + H+ (R01747, EC 1.1.1.60). Catalysed by 2-hydroxy-3-oxopropionate reductase: THL1_1897.
- D-Glycerate => 2-Phospho-D-glycerate. D-Glycerate + ATP <=> 2-Phospho-D-glycerate + ADP (R08572, EC 2.7.1.165). Catalysed by glycerate 2-kinase: THL1_1896.
- Acetate => Acetyl-CoA. ATP + Acetate + CoA <=> AMP + Diphosphate + Acetyl-CoA (R00235, EC 6.2.1.1). Catalysed by acetyl-CoA synthetase: THL1_4296, THL1_3169, THL1_2290, THL1_4906.
- (R,R)-Tartaric acid <=> Oxaloacetate. (R,R)-Tartaric acid <=> Oxaloacetate + H2O (R00339, EC 4.2.1.32). Catalysed by L(+)-tartrate dehydratase alpha subunit: THL1_3207; L(+)-tartrate dehydratase beta subunit: THL1_3206.
- 4-Hydroxy-2-oxoglutarate <=> Pyruvate + Glyoxylate (R00470, EC 4.1.3.42). Catalysed by 2-dehydro-3-deoxyphosphogluconate aldolase / (4S)-4-hydroxy-2-oxoglutarate aldolase: THL1_1532, THL1_2004.
- N-Formylderivatives => Formate. N-Formyl-L-glutamate + H2O <=> Formate + L-Glutamate (R00525, EC 3.5.1.68). Catalysed by N-formylglutamate deformylase: THL1_5342.
- N-Formylderivatives => Formate. 10-Formyltetrahydrofolate + H2O <=> Formate + Tetrahydrofolate (R00944, EC 3.5.1.10). Catalysed by formyltetrahydrofolate deformylase: THL1_397, THL1_1292, THL1_1472, THL1_1503.
- N-Formylderivatives => Formate. L-Formylkynurenine + H2O <=> Formate + L-Kynurenine (R01959, EC 3.5.1.9). Catalysed by arylformamidase: THL1_1540.

Compounds on the reference map, across all species:
Oxygen; CO2; Ammonia; Pyruvate; Acetyl-CoA; L-Glutamate; 2-Oxoglutarate; Hydrogen peroxide; Acetate; Oxaloacetate; Glycine; Succinate; Glyoxylate; L-Aspartate; Formate; L-Glutamine; L-Serine; Succinyl-CoA; Propanoyl-CoA; Glycerone phosphate; Butanoyl-CoA; (S)-Malate; Citrate; Glycolate; Hydroxypyruvate; 3-Phospho-D-glycerate; Oxalate; D-Glycerate; Glycolaldehyde; Isocitrate; Oxalyl-CoA; Acetoacetyl-CoA; cis-Aconitate; meso-Tartaric acid; 2-Phospho-D-glycerate; (S)-Methylmalonyl-CoA; Formyl-CoA; Crotonoyl-CoA; Pentanoyl-CoA; (R,R)-Tartaric acid; Dihydroxyfumarate; 2-Phosphoglycolate; 4-Hydroxy-2-oxoglutarate; 2-Hydroxy-3-oxopropanoate; D-Ribulose 1,5-bisphosphate; (R)-Methylmalonyl-CoA; Ethylene glycol; Mesaconate; 3-Ethylmalate; 3-Oxalomalate; 3-Propylmalate; Formyl phosphate; 2-Hydroxy-3-oxoadipate; 2-Hydroxy-3-oxosuccinate; trans-2,3-Epoxysuccinate; (R)-3-Hydroxybutanoyl-CoA; L-threo-3-Methylaspartate; L-Malyl-CoA; Iminoaspartate; L-erythro-3-Methylmalyl-CoA; 2-Methylfumaryl-CoA; N-Formylderivatives; (2S)-Ethylmalonyl-CoA; (2S)-Methylsuccinyl-CoA; D-erythro-3-Hydroxyaspartate; (2R)-Ethylmalonyl-CoA; D-Ribulose 1-phosphate

Modules complete in this genome:
- Glyoxylate cycle (M00012)
- Glycine cleavage system (M00621)

Related pathways:
- Glycolysis / Gluconeogenesis; Citrate cycle (TCA cycle); Pentose phosphate pathway; Ascorbate and aldarate metabolism; Fatty acid degradation; Purine metabolism; Alanine, aspartate and glutamate metabolism; Glycine, serine and threonine metabolism; Cysteine and methionine metabolism; Pyruvate metabolism; Carbon fixation by Calvin cycle; Vitamin B6 metabolism; Nitrogen metabolism
